Cardiolipin Biosynthesis CL(i-13:0/i-24:0/i-22:0/a-21:0) (SMP0060798, PW061748)

Organism: Homo sapiens
Category: Disease

Reactions
1. NADH + Dihydroxyacetone phosphate + Hydrogen Ion => NAD + Glycerol 3-phosphate; catalysed by Glycerol-3-phosphate dehydrogenase [NAD(+)], cytoplasmic (GPD1)
2. Isotridecanoyl-CoA + Glycerol 3-phosphate => Coenzyme A + LPA(i-13:0/0:0); catalysed by Glycerol-3-phosphate acyltransferase 1, mitochondrial (GPAM)
3. Isotetracosanoyl-CoA + LPA(i-13:0/0:0) => Coenzyme A + PA(i-13:0/i-24:0); catalysed by 1-acyl-sn-glycerol-3-phosphate acyltransferase epsilon (AGPAT5)
4. Cytidine triphosphate + PA(i-13:0/i-24:0) => CDP-DG(i-13:0/i-24:0) + Pyrophosphate; catalysed by Phosphatidate cytidylyltransferase 2 (CDS2); EC 2.7.7.41
5. CDP-DG(i-13:0/i-24:0) + Glycerol 3-phosphate => Cytidine monophosphate + PGP(i-13:0/i-24:0); catalysed by CDP-diacylglycerol--glycerol-3-phosphate 3-phosphatidyltransferase, mitochondrial (PGS1); EC 2.7.8.5
6. Water + PGP(i-13:0/i-24:0) => PG(i-13:0/i-24:0) + Phosphate; catalysed by Phosphatidylglycerophosphatase and protein-tyrosine phosphatase 1 (PTPMT1)
7. PG(i-13:0/i-24:0) + CDP-DG(i-22:0/a-21:0) => Cytidine monophosphate + CL(i-13:0/i-24:0/i-22:0/a-21:0); catalysed by Cardiolipin synthase (CRLS1)

Linked pathways
Glycolysis via Dihydroxyacetone phosphate

Proteins
Phosphatidate cytidylyltransferase 2 (CDS2, O95674); Cardiolipin synthase (CRLS1, Q9UJA2); CDP-diacylglycerol--glycerol-3-phosphate 3-phosphatidyltransferase, mitochondrial (PGS1, Q32NB8); Glycerol-3-phosphate acyltransferase 1, mitochondrial (GPAM, Q9HCL2); Glycerol-3-phosphate dehydrogenase [NAD(+)], cytoplasmic (GPD1, P21695); Phosphatidylglycerophosphatase and protein-tyrosine phosphatase 1 (PTPMT1, Q8WUK0); 1-acyl-sn-glycerol-3-phosphate acyltransferase epsilon (AGPAT5, Q9NUQ2)

Metabolites
CDP-DG(i-13:0/i-24:0); CDP-DG(i-22:0/a-21:0); CL(i-13:0/i-24:0/i-22:0/a-21:0); Coenzyme A; Cytidine monophosphate; Cytidine triphosphate; Dihydroxyacetone phosphate; Glycerol 3-phosphate; Hydrogen Ion; Isotetracosanoyl-CoA; Isotridecanoyl-CoA; LPA(i-13:0/0:0); NAD; NADH; PA(i-13:0/i-24:0); PG(i-13:0/i-24:0); PGP(i-13:0/i-24:0); Phosphate; Pyrophosphate; Water

Summary
Cardiolipin (CL) is an important component of the inner mitochondrial membrane where it constitutes about 20% of the total lipid composition. It is essential for the optimal function of numerous enzymes that are involved in mitochondrial energy metabolism. (Wikipedia) Cardiolipin biosynthesis occurs mainly in the mitochondria, but there also exists an alternative synthesis route for CDP-diacylglycerol that takes place in the endoplasmic reticulum. This second route may supplement this pathway. All membrane-localized enzymes are coloured dark green in the image. First, dihydroxyacetone phosphate (or glycerone phosphate) from glycolysis is used by the cytosolic enzyme glycerol-3-phosphate dehydrogenase [NAD(+)] to synthesize sn-glycerol 3-phosphate. Second, the mitochondrial outer membrane enzyme glycerol-3-phosphate acyltransferase esterifies an acyl-group to the sn-1 position of sn-glycerol 3-phosphate to form 1-acyl-sn-glycerol 3-phosphate (lysophosphatidic acid or LPA). Third, the enzyme 1-acyl-sn-glycerol-3-phosphate acyltransferase converts LPA into phosphatidic acid (PA or 1,2-diacyl-sn-glycerol 3-phosphate) by esterifying an acyl-group to the sn-2 position of the glycerol backbone. PA is then transferred to the inner mitochondrial membrane to continue cardiolipin synthesis. Fourth, magnesium-dependent phosphatidate cytidylyltransferase catalyzes the conversion of PA into CDP-diacylglycerol. Fifth, CDP-diacylglycerol--glycerol-3-phosphate 3-phosphatidyltransferase synthesizes phosphatidylglycerophosphate (PGP). Sixth, phosphatidylglycerophosphatase and protein-tyrosine phosphatase dephosphorylates PGP to form phosphatidylglycerol (PG). Last, cardiolipin synthase catalyzes the synthesis of cardiolipin by transferring a phosphatidyl group from a second CDP-diacylglycerol to PG. It requires a divalent metal cation cofactor. Newly synthesized cardiolipins undergo remodeling, a process carried out by the enzyme tafazzin. A mutated tafazzin gene disrupts this post-synthetic remodeling and causes Barth syndrome (BTHS), an X-linked human disease (PMID: 16973164). BTHS patients seem to lack acyl specificity and consequently, many potential cardiolipin species can exist (PMID: 16226238).

References
PMID 16678169, PMID 21173190, PMID 22409430, PMID 18238778, PMID 16460752, PMID 24549054, PMID 7772607, PMID 14702039, PMID 17974005